Pathway: Nucleotide metabolism - Methylococcus capsulatus
KEGG pathway mca01232
Organism: Methylococcus capsulatus (Prokaryotes > Bacteria > other Gammaproteobacteria > Methylococcus)
The steps and any description are KEGG's general ones. This genome's genes are matched to them by orthology.
Class: Pathway map

Deoxyribonucleotide biosynthesis, ADP/GDP/CDP/UDP => dATP/dGTP/dCTP/dUTP (module M00053, complete in this genome):
1) ADP => dADP. dADP + Thioredoxin disulfide + H2O <=> Thioredoxin + ADP (R02017, EC 1.17.4.1). Catalysed by ribonucleoside-diphosphate reductase alpha chain: nrdA (MCA1634), MCA2543; ribonucleoside-diphosphate reductase beta chain: nrdB (MCA1637).
2) dADP <=> dATP. ATP + dADP <=> ADP + dATP (R01137, EC 2.7.4.6). Catalysed by nucleoside-diphosphate kinase: ndk (MCA2886).
3) New starting compound: GDP => dGDP. dGDP + Thioredoxin disulfide + H2O <=> GDP + Thioredoxin (R02019, EC 1.17.4.1). Catalysed by ribonucleoside-diphosphate reductase alpha chain: nrdA, MCA2543; ribonucleoside-diphosphate reductase beta chain: nrdB.
4) dGDP <=> dGTP. ATP + dGDP <=> ADP + dGTP (R01857, EC 2.7.4.6). Catalysed by nucleoside-diphosphate kinase: ndk.
5) New starting compound: CDP => dCDP. dCDP + Thioredoxin disulfide + H2O <=> Thioredoxin + CDP (R02024, EC 1.17.4.1). Catalysed by ribonucleoside-diphosphate reductase alpha chain: nrdA, MCA2543; ribonucleoside-diphosphate reductase beta chain: nrdB.
6) dCDP <=> dCTP. ATP + dCDP <=> ADP + dCTP (R02326, EC 2.7.4.6). Catalysed by nucleoside-diphosphate kinase: ndk.
7) New starting compound: UDP <=> dUDP. dUDP + Thioredoxin disulfide + H2O <=> Thioredoxin + UDP (R02018, EC 1.17.4.1). Catalysed by ribonucleoside-diphosphate reductase alpha chain: nrdA, MCA2543; ribonucleoside-diphosphate reductase beta chain: nrdB.
8) dUDP <=> dUTP. ATP + dUDP <=> ADP + dUTP (R02331, EC 2.7.4.6). Catalysed by nucleoside-diphosphate kinase: ndk.

Pyrimidine deoxyribonucleotide biosynthesis, UDP => dTTP (module M00938, complete in this genome):
1) UDP <=> dUDP. Reaction R02018 (nrdA, MCA2543, nrdB), as in step 7 of module M00053.
2) dUDP <=> dUTP. Reaction R02331 (ndk), as in step 8 of module M00053.
3) dUTP => dUMP. dUTP + H2O <=> dUMP + Diphosphate (R02100, EC 3.6.1.23). Catalysed by dUTP diphosphatase: dut (MCA2783).
4) dUMP => dTMP. dUMP + 5,10-Methylenetetrahydrofolate <=> Dihydrofolate + dTMP (R02101, EC 2.1.1.45). Catalysed by thymidylate synthase: thyA (MCA2728).
5) dTMP => dTDP. ATP + dTMP <=> ADP + dTDP (R02094, EC 2.7.4.9). Catalysed by dTMP kinase: tmk (MCA1996).
6) dTDP <=> dTTP. ATP + dTDP <=> ADP + dTTP (R02093, EC 2.7.4.6). Catalysed by nucleoside-diphosphate kinase: ndk.

Guanine ribonucleotide biosynthesis, IMP => GDP,GTP (module M00050, complete in this genome):
1) IMP => Xanthosine 5'-phosphate. IMP + NAD+ + H2O <=> Xanthosine 5'-phosphate + NADH + H+ (R01130, EC 1.1.1.205). Catalysed by IMP dehydrogenase: guaB (MCA0291).
2) Xanthosine 5'-phosphate => GMP. ATP + Xanthosine 5'-phosphate + Ammonia <=> AMP + Diphosphate + GMP (R01230, EC 6.3.5.2). Catalysed by GMP synthase (glutamine-hydrolysing): guaA (MCA0290). Alternatively: ATP + Xanthosine 5'-phosphate + L-Glutamine + H2O <=> AMP + Diphosphate + GMP + L-Glutamate (R01231, EC 6.3.5.2). Catalysed by GMP synthase (glutamine-hydrolysing): guaA.
3) GMP <=> GDP. ATP + GMP <=> ADP + GDP (R00332, EC 2.7.4.8). Catalysed by guanylate kinase: gmk (MCA2975).
4) GDP <=> GTP. ATP + GDP <=> ADP + GTP (R00330, EC 2.7.4.6). Catalysed by nucleoside-diphosphate kinase: ndk.

Pyrimidine ribonucleotide biosynthesis, UMP => UDP/UTP,CDP/CTP (module M00052, complete in this genome):
1) UMP <=> UDP. ATP + UMP <=> ADP + UDP (R00158, EC 2.7.4.22). Catalysed by uridylate kinase: pyrH (MCA0569).
2) UDP <=> UTP. ATP + UDP <=> ADP + UTP (R00156, EC 2.7.4.6). Catalysed by nucleoside-diphosphate kinase: ndk.
3) UTP => CTP. ATP + UTP + Ammonia <=> ADP + Orthophosphate + CTP (R00571, EC 6.3.4.2). Catalysed by CTP synthase: pyrG (MCA2513). Alternatively: ATP + UTP + L-Glutamine + H2O <=> ADP + Orthophosphate + CTP + L-Glutamate (R00573, EC 6.3.4.2). Catalysed by CTP synthase: pyrG.
4) CTP <=> CDP. ATP + CDP <=> ADP + CTP (R00570, EC 2.7.4.6). Catalysed by nucleoside-diphosphate kinase: ndk.

Adenine ribonucleotide biosynthesis, IMP => ADP,ATP (module M00049, complete in this genome):
1) IMP => N6-(1,2-Dicarboxyethyl)-AMP. GTP + IMP + L-Aspartate <=> GDP + Orthophosphate + N6-(1,2-Dicarboxyethyl)-AMP (R01135, EC 6.3.4.4). Catalysed by adenylosuccinate synthase: purA (MCA1978).
2) N6-(1,2-Dicarboxyethyl)-AMP => AMP. N6-(1,2-Dicarboxyethyl)-AMP <=> Fumarate + AMP (R01083, EC 4.3.2.2). Catalysed by adenylosuccinate lyase: purB (MCA1784).
3) AMP <=> ADP. ATP + AMP <=> 2 ADP (R00127, EC 2.7.4.3). Catalysed by adenylate kinase: adk (MCA2066).
4) ADP <=> ATP. ATP + NDP <=> ADP + Nucleoside triphosphate (R00331, EC 2.7.4.6). Catalysed by nucleoside-diphosphate kinase: ndk.

Adenine ribonucleotide degradation, AMP => Urate (module M00958, partly present):
1) AMP => IMP. Reaction R00181. No gene is listed for this step.
2) IMP => Inosine. IMP + H2O <=> Inosine + Orthophosphate (R01126, EC 3.1.3.5, 3.1.3.-). Catalysed by 5'-nucleotidase: MCA0448, MCA1322; 5'/3'-nucleotidase: surE (MCA2418); GMP/IMP 5'-nucleotidase: MCA2982.
3) From the substrate of step 1: AMP => Adenosine. AMP + H2O <=> Adenosine + Orthophosphate (R00183, EC 3.1.3.5). Catalysed by 5'-nucleotidase: MCA0448, MCA1322; 5'/3'-nucleotidase: surE.
4) Adenosine => Inosine. Adenosine + H2O <=> Inosine + Ammonia (R01560, EC 3.5.4.4). Catalysed by purine-nucleoside/S-methyl-5'-thioadenosine phosphorylase / adenosine deaminase: MCA0973.
5) Inosine <=> Hypoxanthine. Inosine + Orthophosphate <=> Hypoxanthine + alpha-D-Ribose 1-phosphate (R01863, EC 2.4.2.1). Catalysed by purine-nucleoside/S-methyl-5'-thioadenosine phosphorylase / adenosine deaminase: MCA0973; purine/pyrimidine-nucleoside phosphorylase: MCA1207.
6) Hypoxanthine => Xanthine. Reaction R01768 or R01769. No gene is listed for this step.
7) Xanthine => Urate. Reaction R02103 or R02107. No gene is listed for this step.

Guanine ribonucleotide degradation, GMP => Urate (module M00959, partly present):
1) GMP => Guanosine. GMP + H2O <=> Guanosine + Orthophosphate (R01227, EC 3.1.3.5, 3.1.3.-). Catalysed by 5'-nucleotidase: MCA0448, MCA1322; 5'/3'-nucleotidase: surE; GMP/IMP 5'-nucleotidase: MCA2982.
2) Guanosine <=> Guanine. Guanosine + Orthophosphate <=> Guanine + alpha-D-Ribose 1-phosphate (R02147, EC 2.4.2.1). Catalysed by purine-nucleoside/S-methyl-5'-thioadenosine phosphorylase / adenosine deaminase: MCA0973; purine/pyrimidine-nucleoside phosphorylase: MCA1207.
3) Guanine => Xanthine. Guanine + H2O <=> Xanthine + Ammonia (R01676, EC 3.5.4.3). Catalysed by guanine deaminase: MCA1498.
4) Xanthine => Urate. Reaction R02103 or R02107. No gene is listed for this step.

Further reactions:
- AMP => Adenine. AMP + H2O <=> Adenine + D-Ribose 5-phosphate (R00182, EC 3.2.2.4). Catalysed by pyrimidine/purine-5'-nucleotide nucleosidase: MCA3091.
- Adenine <=> AMP. AMP + Diphosphate <=> Adenine + 5-Phospho-alpha-D-ribose 1-diphosphate (R00190, EC 2.4.2.7). Catalysed by adenine phosphoribosyltransferase: apt (MCA0816).
- Hypoxanthine => IMP. IMP + Diphosphate <=> Hypoxanthine + 5-Phospho-alpha-D-ribose 1-diphosphate (R01132, EC 2.4.2.8). Catalysed by hypoxanthine phosphoribosyltransferase: MCA1985.
- dGMP => Deoxyguanosine. dGMP + H2O <=> Deoxyguanosine + Orthophosphate (R01968, EC 3.1.3.5, 3.1.3.89). Catalysed by 5'-nucleotidase: MCA0448, MCA1322; 5'/3'-nucleotidase: surE; 5'-deoxynucleotidase: MCA0827.
- Guanine => GMP. GMP + Diphosphate <=> Guanine + 5-Phospho-alpha-D-ribose 1-diphosphate (R01229, EC 2.4.2.8). Catalysed by hypoxanthine phosphoribosyltransferase: MCA1985.
- dGMP <=> dGDP. ATP + dGMP <=> ADP + dGDP (R02090, EC 2.7.4.8). Catalysed by guanylate kinase: gmk.
- CMP => Cytosine. CMP + H2O <=> Cytosine + D-Ribose 5-phosphate (R00510, EC 3.2.2.10). Catalysed by pyrimidine/purine-5'-nucleotide nucleosidase: MCA3091.
- Cytosine => Uracil. Cytosine + H2O <=> Uracil + Ammonia (R00974, EC 3.5.4.1). Catalysed by cytosine/creatinine deaminase: cdd (MCA1307).
- Uracil => UMP. UMP + Diphosphate <=> Uracil + 5-Phospho-alpha-D-ribose 1-diphosphate (R00966, EC 2.4.2.9). Catalysed by pyrimidine operon attenuation protein / uracil phosphoribosyltransferase: MCA2334.
- UMP => Uridine. UMP + H2O <=> Uridine + Orthophosphate (R00963, EC 3.1.3.5). Catalysed by 5'-nucleotidase: MCA0448, MCA1322; 5'/3'-nucleotidase: surE.
- UMP => Uracil. UMP + H2O <=> Uracil + D-Ribose 5-phosphate (R12955, EC 3.2.2.10). Catalysed by pyrimidine/purine-5'-nucleotide nucleosidase: MCA3091.
- Uridine <=> Uracil. Uridine + Orthophosphate <=> Uracil + alpha-D-Ribose 1-phosphate (R01876, EC 2.4.2.2). Catalysed by purine/pyrimidine-nucleoside phosphorylase: MCA1207.
- CMP => Cytidine. CMP + H2O <=> Cytidine + Orthophosphate (R00511, EC 3.1.3.5). Catalysed by 5'-nucleotidase: MCA0448, MCA1322; 5'/3'-nucleotidase: surE.
- CMP <=> CDP. ATP + CMP <=> ADP + CDP (R00512, EC 2.7.4.25). Catalysed by CMP/dCMP kinase: cmk (MCA1414).
- Cytidine <=> Cytosine. Cytidine + Orthophosphate <=> Cytosine + alpha-D-Ribose 1-phosphate (R02296, EC 2.4.2.2). Catalysed by purine/pyrimidine-nucleoside phosphorylase: MCA1207.
- dUMP => dUDP. ATP + dUMP <=> ADP + dUDP (R02098, EC 2.7.4.9). Catalysed by dTMP kinase: tmk.
- dUMP => Deoxyuridine. dUMP + H2O <=> Deoxyuridine + Orthophosphate (R02102, EC 3.1.3.5, 3.1.3.89). Catalysed by 5'-nucleotidase: MCA0448, MCA1322; 5'/3'-nucleotidase: surE; 5'-deoxynucleotidase: MCA0827.
- dCMP => Deoxycytidine. dCMP + H2O <=> Deoxycytidine + Orthophosphate (R01664, EC 3.1.3.5, 3.1.3.89). Catalysed by 5'-nucleotidase: MCA0448, MCA1322; 5'/3'-nucleotidase: surE; 5'-deoxynucleotidase: MCA0827.
- dCMP <=> dCDP. ATP + dCMP <=> ADP + dCDP (R01665, EC 2.7.4.25). Catalysed by CMP/dCMP kinase: cmk.
- dCTP => dUTP. dCTP + H2O <=> dUTP + Ammonia (R02325, EC 3.5.4.13). Catalysed by dCTP deaminase: MCA0053.
- dTMP => Thymidine. dTMP + H2O <=> Thymidine + Orthophosphate (R01569, EC 3.1.3.5, 3.1.3.89). Catalysed by 5'-nucleotidase: MCA0448, MCA1322; 5'/3'-nucleotidase: surE; 5'-deoxynucleotidase: MCA0827.
- dTMP => Thymine. dTMP + H2O <=> Thymine + 2-Deoxy-D-ribose 1-phosphate (R12956, EC 3.2.2.10). Catalysed by pyrimidine/purine-5'-nucleotide nucleosidase: MCA3091.
- Thymidine <=> Thymine. Thymidine + Orthophosphate <=> Thymine + 2-Deoxy-D-ribose 1-phosphate (R01570, EC 2.4.2.2, 2.4.2.4). Catalysed by thymidine phosphorylase: MCA1717; purine/pyrimidine-nucleoside phosphorylase: MCA1207.
- dTTP => dTMP. dTTP + H2O <=> dTMP + Diphosphate (R11323, EC 3.6.1.9, 3.6.1.-). Catalysed by nucleoside triphosphate diphosphatase: MCA0046; nucleoside triphosphate pyrophosphatase: maf-1 (MCA0378).
- Adenosine <=> AMP. ATP + Adenosine <=> ADP + AMP (R00185, EC 2.7.1.20). Catalysed by adenosine kinase: MCA0047.
- Adenosine <=> Adenine. Adenosine + Orthophosphate <=> Adenine + alpha-D-Ribose 1-phosphate (R01561, EC 2.4.2.1). Catalysed by purine-nucleoside/S-methyl-5'-thioadenosine phosphorylase / adenosine deaminase: MCA0973; purine/pyrimidine-nucleoside phosphorylase: MCA1207.
- Xanthine => Xanthosine 5'-phosphate. Xanthosine 5'-phosphate + Diphosphate <=> Xanthine + 5-Phospho-alpha-D-ribose 1-diphosphate (R02142, EC 2.4.2.8). Catalysed by hypoxanthine phosphoribosyltransferase: MCA1985.
- Xanthosine 5'-phosphate => Xanthosine. Xanthosine 5'-phosphate + H2O <=> Xanthosine + Orthophosphate (R02719, EC 3.1.3.5). Catalysed by 5'-nucleotidase: MCA0448, MCA1322; 5'/3'-nucleotidase: surE.
- Xanthosine <=> Xanthine. Xanthosine + Orthophosphate <=> Xanthine + alpha-D-Ribose 1-phosphate (R02297, EC 2.4.2.1). Catalysed by purine/pyrimidine-nucleoside phosphorylase: MCA1207.
- ATP => AMP. ATP + H2O <=> AMP + Diphosphate (R00087, EC 3.6.1.9). Catalysed by nucleoside triphosphate diphosphatase: MCA0046.
- GTP => GMP. GTP + H2O <=> GMP + Diphosphate (R00426, EC 3.6.1.9). Catalysed by nucleoside triphosphate diphosphatase: MCA0046.
- UTP => UMP. UTP + H2O <=> UMP + Diphosphate (R00662, EC 3.6.1.9, 3.6.1.-). Catalysed by nucleoside triphosphate diphosphatase: MCA0046; nucleoside triphosphate pyrophosphatase: maf-1.
- CTP => CMP. CTP + H2O <=> CMP + Diphosphate (R00515, EC 3.6.1.9, 3.6.1.-). Catalysed by nucleoside triphosphate diphosphatase: MCA0046; nucleoside triphosphate pyrophosphatase: maf-1.
- XTP => Xanthosine 5'-phosphate. XTP + H2O <=> Xanthosine 5'-phosphate + Diphosphate (R02720, EC 3.6.1.66). Catalysed by XTP/dITP diphosphohydrolase: MCA3023.
- dIDP <=> dITP. ATP + dIDP <=> ADP + dITP (R03530, EC 2.7.4.6). Catalysed by nucleoside-diphosphate kinase: ndk.
- dITP => 2'-Deoxyinosine 5'-phosphate. dITP + H2O <=> 2'-Deoxyinosine 5'-phosphate + Diphosphate (R03531, EC 3.6.1.66). Catalysed by XTP/dITP diphosphohydrolase: MCA3023.
- 2'-Deoxyinosine 5'-phosphate => Deoxyinosine. 2'-Deoxyinosine 5'-phosphate + H2O <=> Deoxyinosine + Orthophosphate (R12958, EC 3.1.3.5, 3.1.3.89). Catalysed by 5'-nucleotidase: MCA0448, MCA1322; 5'/3'-nucleotidase: surE; 5'-deoxynucleotidase: MCA0827.
- IDP <=> ITP. ATP + IDP <=> ADP + ITP (R00722, EC 2.7.4.6). Catalysed by nucleoside-diphosphate kinase: ndk.
- dAMP <=> dADP. ATP + dAMP <=> ADP + dADP (R01547, EC 2.7.4.3). Catalysed by adenylate kinase: adk.
- dAMP => Deoxyadenosine. dAMP + H2O <=> Deoxyadenosine + Orthophosphate (R02088, EC 3.1.3.5, 3.1.3.89). Catalysed by 5'-nucleotidase: MCA0448, MCA1322; 5'/3'-nucleotidase: surE; 5'-deoxynucleotidase: MCA0827.

Modules complete in this genome:
- Adenine ribonucleotide biosynthesis, IMP => ADP,ATP (M00049)
- Guanine ribonucleotide biosynthesis, IMP => GDP,GTP (M00050)
- Pyrimidine ribonucleotide biosynthesis, UMP => UDP/UTP,CDP/CTP (M00052)
- Deoxyribonucleotide biosynthesis, ADP/GDP/CDP/UDP => dATP/dGTP/dCTP/dUTP (M00053)
- Pyrimidine deoxyribonucleotide biosynthesis, UDP => dTTP (M00938)
